Riboflavin metabolism in Staphylococcus aureus subsp. aureus JH1
Subsystem of 359787.11 (emmamglass/PATHGENN), a genome-scale metabolic model of Staphylococcus aureus subsp. aureus JH1. It holds 10 reactions and 15 genes.
The model file names no subsystems; reactions are grouped by the subsystem or pathway that their identifiers have in BiGG, VMH, KEGG or MetaCyc, so a group may be only a fragment of its pathway.
The model names genes by KEGG entries, such as sau:SA0832. These are probably homologs, not this organism's own genes.

1. 5-amino-6-(5-phosphoribitylamino)uracil phosphatase (rxn31834_c), EC 3.1.3.-, 3.1.3.104
   5-Amino-6--5-phosphoribitylaminouracil + H2O -> Phosphate + 4--1-D-Ribitylamino-5-aminouracil  (cytosol)
   Genes: sau:SA0832 or blh:BaLi_c38460 or phc:BBI08_12110 or skl:C7J89_03665 or lyg:C1N55_05065 or pswu:SY83_20725 or erm:EYR00_04730

2. 5-amino-6-(D-ribitylamino)uracil butanedionetransferase (rxn32021_c), EC 2.5.1.78
   4--1-D-Ribitylamino-5-aminouracil + 3-4-dihydroxy-2-butanone4-phosphate -> 6-7-Dimethyl-8--1-D-ribityllumazine + 2 H2O + Phosphate + H+  (cytosol)
   Genes: sau:SA1586

3. 6,7-Dimethyl-8-(1-D-ribityl)lumazine:6,7-dimethyl-8-(1-D-ribityl) (rxn32591_c), EC 2.5.1.9
   H+ + 2 6-7-Dimethyl-8--1-D-ribityllumazine -> Riboflavin + 4--1-D-Ribitylamino-5-aminouracil  (cytosol)
   Genes: sau:SA1588

4. ATP:riboflavin 5'-phosphotransferase (rxn32424_c), EC 2.7.1.26
   ATP + Riboflavin <-> ADP + FMN  (cytosol)
   Genes: clo:HMPREF0868_0253 or sau:SA1115 or sbr:SY1_23010

5. Fmn Hydrolase (rxn38689_c), EC 3.1.3.-, 3.1.3.102, 3.1.3.2
   H2O + FMN -> Riboflavin + Phosphate + H+  (cytosol)
   Genes: skl:C7J89_03665 or erm:EYR00_04730 or mmk:MU9_1547

6. ATP:FMN adenylyltransferase (rxn33129_c), EC 2.7.7.2
   ATP + FMN -> PPi + FAD  (cytosol)
   Genes: clo:HMPREF0868_0253 or sau:SA1115 or sbr:SY1_23010

7. 3,4-Dihydroxy-2-butanone 4-phosphate synthase (rxn32814_c), EC 4.1.99.12
   D-Ribulose5-phosphate -> Formate + H+ + 3-4-dihydroxy-2-butanone4-phosphate  (cytosol)
   Genes: sau:SA1587

8. GTP 7,8-8,9-dihydrolase (diphosphate-forming) (rxn32287_c), EC 3.5.4.25
   3 H2O + GTP -> 2,5-Diamino-6-(5'-phosphoribosylamino)-4-pyrimidineone + PPi + Formate + 3 H+  (cytosol)
   Genes: sau:SA1587

9. 2,5-Diamino-6-hydroxy-4-(5-phosphoribosylamino)-pyrimidine 2-aminohydrolase (rxn32932_c), EC 3.5.4.26
   H2O + H+ + 2,5-Diamino-6-(5'-phosphoribosylamino)-4-pyrimidineone -> 5-Amino-6--5-phosphoribosylaminouracil + NH3  (cytosol)
   Genes: sau:SA1589

10. 5-Amino-6-(5-Phosphoribitylamino)Uracil:Nadp+ 1'-Oxidoreductase (rxn33143_c), EC 1.1.1.193
   NADP + 5-Amino-6--5-phosphoribitylaminouracil <-> NADPH + H+ + 5-Amino-6--5-phosphoribosylaminouracil  (cytosol)
   Genes: sau:SA1589